One subsystem of Prokaryote_Universal (emmamglass/reconstructor), a genome-scale metabolic model of an organism or community that the file does not name: 7 reactions.
The model file names no subsystems; reactions are grouped by the subsystem or pathway that their identifiers have in BiGG, VMH, KEGG or MetaCyc, so a group may be only a fragment of its pathway.

1. rxn41463_c
   NAD + (3R)-hydroxy, 6-trans-tridecenoyl-CoA <=> NADH + H+ + 6-trans-3-oxo-tridecenoyl-CoA  (cytosol)

2. rxn41118_c
   Acetyl-CoA + 4-trans-undecenoyl-CoA <=> CoA + 6-trans-3-oxo-tridecenoyl-CoA  (cytosol)

3. rxn42747_c
   2 H2O + 2 NAD + 2 O2 + 2 CoA + 10-trans-heptadecenoyl-CoA <=> 2 NADH + 2 Acetyl-CoA + 2 H2O2 + 2 H+ + 6-trans-tridecenoyl-CoA  (cytosol)

4. rxn45137_c
   O2 + 6-trans-tridecenoyl-CoA => H2O2 + 2-trans-6-trans-tridecadienoyl-CoA  (cytosol)

5. Enoyl-Coa Hydratase
   (3R)-hydroxy, 6-trans-tridecenoyl-CoA <=> H2O + 2-trans-6-trans-tridecadienoyl-CoA  (cytosol)

6. rxn42864_c
   O2 + 4-trans-undecenoyl-CoA => H2O2 + (2E, 4E)-undeca-2,4-dienoyl-CoA  (cytosol)

7. rxn47940_c
   NADPH + H+ + (2E, 4E)-undeca-2,4-dienoyl-CoA <=> NADP + (3E)-undec-3-enoyl-CoA  (cytosol)

Subsystem: 10-trans-heptadecenoyl-CoA degradation (reductase-dependent, yeast)